One subsystem of AGORA 1.03 Anaerostipes hadrus DSM 3319, a genome-scale metabolic model of Anaerostipes hadrus DSM 3319: 4 reactions and 9 genes.

1. L-arabinitol:NADP oxidoreductase
   L-arabinitol + Nicotinamide adenine dinucleotide phosphate ⇌ L-arabinose + proton + Nicotinamide adenine dinucleotide phosphate - reduced  (cytosol)
   Genes: g.32259.CDS.2464 or g.32259.CDS.2184

2. L-arabinose isomerase, EC 5.3.1.4, 5.3.1.5
   L-arabinose ⇌ L-Ribulose  (cytosol)
   Genes: g.32259.CDS.2327

3. L-ribulose-5-phosphate 3-epimerase
   L-Ribulose 5-phosphate ⇌ L-Xylulose 5-phosphate  (cytosol)
   Genes: 649757.3.peg.1315 or 649757.3.peg.1995 or 649757.3.peg.2186 or 649757.3.peg.807

4. L-ribulose-phosphate 4-epimerase, EC 5.1.3.4
   L-Ribulose 5-phosphate ⇌ D-xylulose 5-phosphate(2-)  (cytosol)
   Genes: g.32259.CDS.2191 or g.32259.CDS.472

Genes: g.32259.CDS.2464, g.32259.CDS.2184, g.32259.CDS.2327, 649757.3.peg.1315, 649757.3.peg.1995, 649757.3.peg.2186, 649757.3.peg.807, g.32259.CDS.2191, g.32259.CDS.472

Subsystem: Pentose and glucuronate interconversions